Pathway: Degradation of aromatic compounds - Lysobacter soyae
KEGG pathway lsy01220
Organism: Lysobacter soyae (Prokaryotes > Bacteria > other Gammaproteobacteria > Lysobacter)
Projected from a reference pathway through KEGG orthologs, so not all of it need apply to this organism.
Only part of this genome's gene assignments is listed here.
Class: Pathway map

[Catechol meta-cleavage, catechol => acetyl-CoA / 4-methylcatechol => propanoyl-CoA (module M00569, partly present)]
1. Catechol => 2-Hydroxymuconate semialdehyde. Reaction R00816.
2. 2-Hydroxymuconate semialdehyde => 2-Hydroxymuconate. Reaction R02762.
3. 2-Hydroxymuconate => gamma-Oxalocrotonate. Reaction R03966.
4. gamma-Oxalocrotonate => 2-Hydroxy-2,4-pentadienoate. gamma-Oxalocrotonate <=> 2-Hydroxy-2,4-pentadienoate + CO2 (R02602, EC 4.1.1.77). Catalysed by 2-oxo-3-hexenedioate decarboxylase: dmpH (H8L67_00485).
5. 2-Hydroxy-2,4-pentadienoate => 4-Hydroxy-2-oxopentanoate. 2-Hydroxy-2,4-pentadienoate + H2O <=> 4-Hydroxy-2-oxopentanoate (R02601, EC 4.2.1.80). Catalysed by 2-oxopent-4-enoate/cis-2-oxohex-4-enoate hydratase: dmpE (H8L67_00470).
6. 4-Hydroxy-2-oxopentanoate => Pyruvate + Acetaldehyde. Acetaldehyde + Pyruvate <=> 4-Hydroxy-2-oxopentanoate (R00750, EC 4.1.3.39). Catalysed by 4-hydroxy-2-oxovalerate/4-hydroxy-2-oxohexanoate aldolase: dmpG (H8L67_00480).
7. Acetaldehyde => Acetyl-CoA. Acetaldehyde + CoA + NAD+ <=> Acetyl-CoA + NADH + H+ (R00228, EC 1.2.1.10). Catalysed by acetaldehyde/propanal dehydrogenase: H8L67_00475.
8. New starting compound: 4-Methylcatechol => 2-Hydroxy-5-methyl-cis,cis-muconic semialdehyde. Reaction R05295.
9. 2-Hydroxy-5-methyl-cis,cis-muconic semialdehyde => 2-Hydroxy-5-methyl-cis,cis-muconate. Reaction R05353.
10. 2-Hydroxy-5-methyl-cis,cis-muconate => 2-Oxo-5-methyl-cis-muconate. Reaction R05389.
11. 2-Oxo-5-methyl-cis-muconate => 2-Hydroxy-cis-hex-2,4-dienoate. 2-Oxo-5-methyl-cis-muconate <=> 2-Hydroxy-cis-hex-2,4-dienoate + CO2 (R05374, EC 4.1.1.77). Catalysed by 2-oxo-3-hexenedioate decarboxylase: dmpH.
12. 2-Hydroxy-cis-hex-2,4-dienoate => 4-Hydroxy-2-oxohexanoic acid. 2-Hydroxy-cis-hex-2,4-dienoate + H2O <=> 4-Hydroxy-2-oxohexanoic acid (R05864, EC 4.2.1.132). Catalysed by 2-oxopent-4-enoate/cis-2-oxohex-4-enoate hydratase: dmpE.
13. 4-Hydroxy-2-oxohexanoic acid => Pyruvate + Propanal. Propanal + Pyruvate <=> 4-Hydroxy-2-oxohexanoic acid (R05298, EC 4.1.3.43). Catalysed by 4-hydroxy-2-oxovalerate/4-hydroxy-2-oxohexanoate aldolase: dmpG.
14. Propanal => Propanoyl-CoA. Propanal + NAD+ + CoA <=> Propanoyl-CoA + NADH + H+ (R09097, EC 1.2.1.87). Catalysed by acetaldehyde/propanal dehydrogenase: H8L67_00475.

[Further reactions]
- trans-Cinnamate => cis-3-(3-Carboxyethenyl)-3,5-cyclohexadiene-1,2-diol. trans-Cinnamate + Oxygen + NADH + H+ <=> cis-3-(3-Carboxyethenyl)-3,5-cyclohexadiene-1,2-diol + NAD+ (R06783, EC 1.14.12.19). Catalysed by 3-phenylpropionate/trans-cinnamate dioxygenase ferredoxin component: H8L67_08310.
- Phenylpropanoate => cis-3-(Carboxy-ethyl)-3,5-cyclo-hexadiene-1,2-diol. Phenylpropanoate + Oxygen + NADH + H+ <=> cis-3-(Carboxy-ethyl)-3,5-cyclo-hexadiene-1,2-diol + NAD+ (R06782, EC 1.14.12.19). Catalysed by 3-phenylpropionate/trans-cinnamate dioxygenase ferredoxin component: H8L67_08310.
